Benzoate degradation - Pseudomonas oryzihabitans USDA-ARS-USMARC-56511
KEGG pathway por00362
Organism: Pseudomonas oryzihabitans USDA-ARS-USMARC-56511 (Prokaryotes > Bacteria > other Gammaproteobacteria > Pseudomonas)
The steps and any description are KEGG's general ones. This genome's genes are matched to them by orthology.
Class: Metabolism > Xenobiotics biodegradation and metabolism

## Reactions
2-Oxo-2,3-dihydrofuran-5-acetate => 3-Oxoadipate. 2-Oxo-2,3-dihydrofuran-5-acetate + H2O <=> 3-Oxoadipate (R02991, EC 3.1.1.24). Catalysed by 3-oxoadipate enol-lactonase: APT59_19250.
2-Hydroxymuconate <=> gamma-Oxalocrotonate (R03966, EC 5.3.2.6). Catalysed by 4-oxalocrotonate tautomerase: APT59_09395, APT59_10130.
3-Oxoadipyl-CoA => Succinyl-CoA + Acetyl-CoA. Succinyl-CoA + Acetyl-CoA <=> CoA + 3-Oxoadipyl-CoA (R00829, EC 2.3.1.16, 2.3.1.174). Catalysed by acetyl-CoA acyltransferase: fadA (APT59_16605); 3-oxoadipyl-CoA thiolase: APT59_19265.
3,4-Dihydroxybenzoate => 3-Carboxy-cis,cis-muconate. 3,4-Dihydroxybenzoate + Oxygen <=> 3-Carboxy-cis,cis-muconate (R01631, EC 1.13.11.3). Catalysed by protocatechuate 3,4-dioxygenase, alpha subunit: APT59_02480; protocatechuate 3,4-dioxygenase, beta subunit: APT59_02475.
3-Carboxy-cis,cis-muconate => 2-Carboxy-2,5-dihydro-5-oxofuran-2-acetate. 2-Carboxy-2,5-dihydro-5-oxofuran-2-acetate <=> 3-Carboxy-cis,cis-muconate (R03307, EC 5.5.1.2). Catalysed by 3-carboxy-cis,cis-muconate cycloisomerase: APT59_19255.
2-Carboxy-2,5-dihydro-5-oxofuran-2-acetate <=> 2-Oxo-2,3-dihydrofuran-5-acetate. 2-Carboxy-2,5-dihydro-5-oxofuran-2-acetate <=> 2-Oxo-2,3-dihydrofuran-5-acetate + CO2 (R03470, EC 4.1.1.44). Catalysed by 4-carboxymuconolactone decarboxylase: APT59_12345, APT59_18425, APT59_19245.
4-Hydroxybenzoate <=> 3,4-Dihydroxybenzoate. 4-Hydroxybenzoate + Oxygen + NADPH + H+ <=> 3,4-Dihydroxybenzoate + NADP+ + H2O (R01298, EC 1.14.13.2). Catalysed by p-hydroxybenzoate 3-monooxygenase: APT59_10895.
4-Hydroxybenzoyl-CoA => 4-Hydroxybenzoate. 4-Hydroxybenzoyl-CoA + H2O <=> 4-Hydroxybenzoate + CoA (R01301, EC 3.1.2.23). Catalysed by 4-hydroxybenzoyl-CoA thioesterase: APT59_14510.
3-Hydroxypimeloyl-CoA => 3-Oxopimeloyl-CoA. 3-Hydroxypimeloyl-CoA + NAD+ <=> 3-Oxopimeloyl-CoA + NADH + H+ (R05305, EC 1.1.1.35). Catalysed by 3-hydroxyacyl-CoA dehydrogenase / enoyl-CoA hydratase / 3-hydroxybutyryl-CoA epimerase / enoyl-CoA isomerase: fadB (APT59_16610); 3-hydroxyacyl-CoA dehydrogenase: APT59_12290.
3-Oxopimeloyl-CoA => Glutaryl-CoA. 3-Oxopimeloyl-CoA + CoA <=> Glutaryl-CoA + Acetyl-CoA (R05586, EC 2.3.1.16). Catalysed by acetyl-CoA acyltransferase: fadA.
Crotonoyl-CoA => (S)-3-Hydroxybutanoyl-CoA. (S)-3-Hydroxybutanoyl-CoA <=> Crotonoyl-CoA + H2O (R03026, EC 4.2.1.17). Catalysed by enoyl-CoA hydratase: APT59_08980, APT59_12600; 3-hydroxyacyl-CoA dehydrogenase / enoyl-CoA hydratase / 3-hydroxybutyryl-CoA epimerase / enoyl-CoA isomerase: fadB.
(S)-3-Hydroxybutanoyl-CoA => Acetoacetyl-CoA. (S)-3-Hydroxybutanoyl-CoA + NADP+ <=> Acetoacetyl-CoA + NADPH + H+ (R01976, EC 1.1.1.157). Catalysed by 3-hydroxybutyryl-CoA dehydrogenase: APT59_07955, APT59_12610.
Acetoacetyl-CoA => Acetyl-CoA. 2 Acetyl-CoA <=> CoA + Acetoacetyl-CoA (R00238, EC 2.3.1.16, 2.3.1.9). Catalysed by acetyl-CoA C-acetyltransferase: APT59_07925, APT59_08975, APT59_21390; acetyl-CoA acyltransferase: fadA.
2-Pyrone-4,6-dicarboxylate => (1E)-4-Oxobut-1-ene-1,2,4-tricarboxylate. 2-Pyrone-4,6-dicarboxylate + H2O <=> (1E)-4-Oxobut-1-ene-1,2,4-tricarboxylate (R04277, EC 3.1.1.57). Catalysed by 2-pyrone-4,6-dicarboxylate lactonase: APT59_12355.
